One subsystem of 397 (emmaatlls/git_repository_emma), a genome-scale metabolic model of an organism or community that the file does not name: 147 reactions and 15 genes.
The model file names no subsystems; reactions are grouped by the subsystem or pathway that their identifiers have in BiGG, VMH, KEGG or MetaCyc, so a group may be only a fragment of its pathway.

1. 3R 3 Hydroxypentanoyl CoA reductase
   3-Hydroxypentoyl-CoA + Nicotinamide adenine dinucleotide phosphate -> 3 Oxopentanoyl CoA + H+ + Nicotinamide adenine dinucleotide phosphate - reduced  (cytosol)
   Genes: NHOLFE_05008

2. 3 Oxopentanoyl CoA thiolase
   3 Oxopentanoyl CoA + Coenzyme A -> Acetyl-CoA + Propanoyl-CoA  (cytosol)
   Genes: NHOLFE_05007

3. Acyl CoA dehydrogenase  acyl CoA dehydrogenase  oleicyl CoA   C181d9
   Flavin adenine dinucleotide oxidized + Octadecenoyl-CoA (n-C18:1CoA) <-> Flavin adenine dinucleotide reduced + Trans cis octadeca 2 9 dienoyl CoA  (cytosol)
   Genes: NHOLFE_05217

4. 3 hydroxyacyl CoA dehydratase  3 hydroxy  9Z  octadecenyl CoA
   S 3 hydroxy 9Z octadecenyl CoA <-> H2O + Trans cis octadeca 2 9 dienoyl CoA  (cytosol)
   Genes: NHOLFE_04019 or NHOLFE_05008

5. 3 hydroxyacyl CoA dehydratase  3 hydroxy  11Z  octadecenyl CoA
   3 hydroxy 11Z octadecenyl CoA <-> H2O + Trans cis octadeca 2 11 dienoyl CoA  (cytosol)
   Genes: NHOLFE_04019 or NHOLFE_05008

6. Acyl CoA dehydrogenase  vaccenyl CoA
   Flavin adenine dinucleotide oxidized + Vaccenyl coenzyme A <-> Flavin adenine dinucleotide reduced + Trans cis octadeca 2 11 dienoyl CoA  (cytosol)
   Genes: NHOLFE_05217

7. 3 hydroxyacyl CoA dehydratase  3 hydroxy  9Z  hexadecenyl CoA
   S 3 hydroxy 9Z hexadecenyl CoA <-> H2O + (E)-hexadec-2-enoyl-CoA  (cytosol)
   Genes: NHOLFE_04019 or NHOLFE_05008

8. Acyl CoA dehydrogenase  cis hexadec 9 enoyl CoA
   Flavin adenine dinucleotide oxidized + Hexadecenoyl-CoA (n-C16:1CoA) <-> Flavin adenine dinucleotide reduced + (E)-hexadec-2-enoyl-CoA  (cytosol)
   Genes: NHOLFE_05217

9. 3 hydroxyacyl CoA dehydratase  3 hydroxy  7Z  tetradecenyl CoA
   S 3 hydroxy 7Z tetradecenyl CoA <-> H2O + Trans cis tetradeca 2 7 dienoyl CoA  (cytosol)
   Genes: NHOLFE_04019 or NHOLFE_05008

10. Acyl CoA dehydrogenase  cis tetradec 7 enoyl CoA
   Flavin adenine dinucleotide oxidized + Tetradecenoyl-CoA (n-C14:1CoA) <-> Flavin adenine dinucleotide reduced + Trans cis tetradeca 2 7 dienoyl CoA  (cytosol)
   Genes: NHOLFE_05217

11. 3 hydroxyacyl CoA dehydratase  3 hydroxy  5Z  dodedecenyl CoA
   S 3 hydroxy 5Z dodedecenyl CoA <-> Trans cis dodedeca 2 5 dienoyl CoA + H2O  (cytosol)
   Genes: NHOLFE_04019 or NHOLFE_05008

12. Acyl CoA dehydrogenase  cis dodedec 5 enoyl CoA  C121d5
   Cis dodedec 5 enoyl CoA + Flavin adenine dinucleotide oxidized + H+ <-> Trans cis dodedeca 2 5 dienoyl CoA + Flavin adenine dinucleotide reduced  (cytosol)
   Genes: NHOLFE_05217

13. 3 hydroxyacyl CoA dehydratase  3 hydroxy  7Z  hexadecenyl CoA
   S 3 hydroxy 7Z hexadecenyl CoA <-> H2O + Trans cis hexadeca 2 7 dienoyl CoA  (cytosol)
   Genes: NHOLFE_04019 or NHOLFE_05008

14. Acyl CoA dehydrogenase  cis hexadec 7 enoyl CoA
   Flavin adenine dinucleotide oxidized + Cis hexadec 7 enoyl CoA <-> Flavin adenine dinucleotide reduced + Trans cis hexadeca 2 7 dienoyl CoA  (cytosol)
   Genes: NHOLFE_05217

15. 3 hydroxyacyl CoA dehydratase  3 hydroxy  5Z  tetradecenyl CoA
   3-hydroxy-(5Z)-dodecenoyl-CoA <-> H2O + Trans cis tetradeca 2 5 dienoyl CoA  (cytosol)
   Genes: NHOLFE_04019 or NHOLFE_05008

16. Acyl CoA dehydrogenase  cis tetradec 5 enoyl CoA
   Flavin adenine dinucleotide oxidized + Cis tetradec 5 enoyl CoATetradecenoyl CoA n C141d5CoA <-> Flavin adenine dinucleotide reduced + Trans cis tetradeca 2 5 dienoyl CoA  (cytosol)
   Genes: NHOLFE_05217

17. 3 hydroxyacyl CoA dehydratase  3 hydroxy  6Z  octadecenyl CoA
   S 3 hydroxy 6Z octadecenyl CoA <-> H2O + Trans cis octadeca 2 6 dienoyl CoA  (cytosol)
   Genes: NHOLFE_04019 or NHOLFE_05008

18. Acyl CoA dehydrogenase  petroselenyl CoA
   Flavin adenine dinucleotide oxidized + Petroselenic coenzyme A + 2 H+ <-> Flavin adenine dinucleotide reduced + Trans cis octadeca 2 6 dienoyl CoA  (cytosol)
   Genes: NHOLFE_05217

19. 3 hydroxyacyl CoA dehydratase  3 hydroxy  4Z  hexadecenyl CoA
   S 3 hydroxy 4Z hexadecenyl CoA <-> H2O + Trans cis hexadeca 2 4 dienoyl CoA  (cytosol)
   Genes: NHOLFE_04019 or NHOLFE_05008

20. Acyl CoA dehydrogenase  cis hexadec 4 enoyl CoA
   Flavin adenine dinucleotide oxidized + Cis hexadec 4 enoyl CoA + H+ <-> Flavin adenine dinucleotide reduced + Trans cis hexadeca 2 4 dienoyl CoA  (cytosol)
   Genes: NHOLFE_05217

21. 3 hydroxyacyl CoA dehydratase  3 hydroxy  9Z 12Z  octadec dienyl CoA
   S 3 hydroxy 9Z 12Z octadecedienyl CoA <-> H2O + Trans cis cis octadeca 2 9 12 trienoyl CoA  (cytosol)
   Genes: NHOLFE_04019 or NHOLFE_05008

22. Acyl CoA dehydrogenase  linoleic coenzyme A
   Flavin adenine dinucleotide oxidized + Linoleic coenzyme A <-> Flavin adenine dinucleotide reduced + Trans cis cis octadeca 2 9 12 trienoyl CoA + 2 H+  (cytosol)
   Genes: NHOLFE_05217

23. 3 hydroxyacyl CoA dehydratase  3 hydroxy  7Z 10Z  hexadec dienyl CoA
   3-hydroxy-(7Z,10Z)-hexadecadienoyl-CoA <-> H2O + Trans cis cis hexadeca 2 7 10 trienoyl CoA  (cytosol)
   Genes: NHOLFE_04019 or NHOLFE_05008

24. Acyl CoA dehydrogenase  cis cis hexadec 7 10 dienoyl CoA
   Flavin adenine dinucleotide oxidized + Cis cis hexadec 7 10 dienoyl CoA <-> Flavin adenine dinucleotide reduced + Trans cis cis hexadeca 2 7 10 trienoyl CoA  (cytosol)
   Genes: NHOLFE_05217

25. 3 hydroxyacyl CoA dehydratase  3 hydroxy  5Z 8Z  tetradec dienyl CoA
   S 3 hydroxy 5Z 8Z tetradecedienyl CoA <-> H2O + Trans cis cis tetradec 2 5 8 trienoyl CoA  (cytosol)
   Genes: NHOLFE_04019 or NHOLFE_05008

26. Acyl CoA dehydrogenase  cis cis tetradec 5 8 dienoyl CoA
   Flavin adenine dinucleotide oxidized + Cis cis tetradec 5 8 dienoyl CoA <-> Flavin adenine dinucleotide reduced + Trans cis cis tetradec 2 5 8 trienoyl CoA  (cytosol)
   Genes: NHOLFE_05217

27. 3 hydroxyacyl CoA dehydratase  3 hydroxy  6Z  dodedecenyl CoA
   S 3 hydroxy 6Z dodedecenyl CoA <-> Trans cis dodedec 2 6 dienoyl CoA + H2O  (cytosol)
   Genes: NHOLFE_04019 or NHOLFE_05008

28. 3 hydroxyacyl CoA dehydratase  3 hydroxy  4Z  decenyl CoA
   3 Hydroxy 4Z decenoyl CoA <-> 2 trans 4 cis decadienoyl CoA + H2O  (cytosol)
   Genes: NHOLFE_04019 or NHOLFE_05008

29. 2 4 dienoyl CoA reductase
   2 trans 4 cis decadienoyl CoA + H+ + Nicotinamide adenine dinucleotide phosphate - reduced -> Trans-Dec-2-enoyl-CoA + Nicotinamide adenine dinucleotide phosphate  (cytosol)
   Genes: NHOLFE_03033

30. Acyl CoA dehydrogenase  4 cis decenoyl CoA
   4 cis decenoyl CoA + Flavin adenine dinucleotide oxidized + 2 H+ <-> 2 trans 4 cis decadienoyl CoA + Flavin adenine dinucleotide reduced  (cytosol)
   Genes: NHOLFE_05217

31. Fatty acid  CoA ligase  tetradecenoate, EC 6.2.1.3
   ATP + Coenzyme A + Tetradecenoate (n-C14:1) -> AMP + Diphosphate + Tetradecenoyl-CoA (n-C14:1CoA)  (cytosol)
   Genes: NHOLFE_02281 or NHOLFE_02282

32. Fatty acid CoA ligase  octadecenoate transport via vectoral Co A coupling
   ATP [cytosol] + Coenzyme A [cytosol] + H+ [periplasm] + Vaccenic acid [periplasm] -> AMP [cytosol] + H+ [cytosol] + Diphosphate [cytosol] + Vaccenyl coenzyme A [cytosol]
   Genes: NHOLFE_02281 or NHOLFE_02282 or NHOLFE_04023

33. Palmitoyl Coenzyme A Hydrolase
   H2O + Vaccenyl coenzyme A -> Coenzyme A + H+ + Vaccenic acid  (cytosol)
   Genes: NHOLFE_01571

34. Fatty acid CoA ligase  petroselenic acid transport via vectoral Co A coupling
   ATP [cytosol] + Coenzyme A [cytosol] + H+ [periplasm] + Petroselaidic acid [periplasm] -> AMP [cytosol] + H+ [cytosol] + Diphosphate [cytosol] + Petroselenic coenzyme A [cytosol]
   Genes: NHOLFE_02281 or NHOLFE_02282 or NHOLFE_04023

35. Fatty acid CoA ligase  linoleic acid transport via vectoral Co A coupling
   ATP [cytosol] + Coenzyme A [cytosol] + H+ [periplasm] + Linoleic acid (all cis C18:2) n-6 [periplasm] -> AMP [cytosol] + H+ [cytosol] + Linoleic coenzyme A [cytosol] + Diphosphate [cytosol]
   Genes: NHOLFE_02281 or NHOLFE_02282 or NHOLFE_04023

36. Linoleoyl-CoA hydrolase (18:2(9Z,12Z)), EC 3.1.2.2
   H2O + Linoleic coenzyme A -> Coenzyme A + H+ + Linoleic acid (all cis C18:2) n-6  (cytosol)
   Genes: NHOLFE_01571

37. Fatty acid  CoA ligase  hexanoate
   ATP + Coenzyme A + Hexanoate (n-C6:0) -> AMP + Hexanoyl-CoA (n-C6:0CoA) + Diphosphate  (cytosol)
   Genes: NHOLFE_02281 or NHOLFE_02282

38. Fatty acid  CoA ligase  heptanoate transport via vectoral Co A coupling
   ATP [cytosol] + Coenzyme A [cytosol] + H+ [periplasm] + Heptanoate [periplasm] -> AMP [cytosol] + H+ [cytosol] + Heptanoyl-COA [cytosol] + Diphosphate [cytosol]
   Genes: NHOLFE_02281 or NHOLFE_02282 or NHOLFE_04023

39. Acyl CoA dehydrogenase  heptanoyl CoA
   Flavin adenine dinucleotide oxidized + Heptanoyl-COA + 2 H+ <-> Flavin adenine dinucleotide reduced + Hep 2 enoyl CoA  (cytosol)
   Genes: NHOLFE_05217

40. 3 hydroxyacyl CoA dehydratase  3 hydroxyheptanoyl CoA
   H2O + Hep 2 enoyl CoA <-> 3 Hydroxyheptanoyl CoA  (cytosol)
   Genes: NHOLFE_04019 or NHOLFE_05008

41. 3 hydroxyacyl CoA dehydrogenase   3 oxoheptaryl CoA
   3 Hydroxyheptanoyl CoA + Nicotinamide adenine dinucleotide -> 3 oxoheptanoyl CoA + H+ + Nicotinamide adenine dinucleotide - reduced  (cytosol)
   Genes: NHOLFE_04022 or NHOLFE_05008

42. Acetyl CoA C acyltransferase  3 oxoheptaryl CoA
   3 oxoheptanoyl CoA + Coenzyme A -> Acetyl-CoA + Pentanoyl-CoA  (cytosol)
   Genes: NHOLFE_04021 or NHOLFE_05007

43. Fatty acid CoA thioesterase  pentanoate
   H2O + Pentanoyl-CoA -> Coenzyme A + H+ + Pentanoate  (cytosol)
   Genes: NHOLFE_01571

44. Fatty acid  CoA ligase  pentanoate
   ATP + Coenzyme A + Pentanoate -> AMP + Diphosphate + Pentanoyl-CoA  (cytosol)
   Genes: NHOLFE_02281 or NHOLFE_02282

45. Fatty acid CoA thioesterase  heptanoate
   H2O + Heptanoyl-COA -> Coenzyme A + H+ + Heptanoate  (cytosol)
   Genes: NHOLFE_01571

46. Acyl-CoA synthetase (7:0)
   ATP + Coenzyme A + Heptanoate -> AMP + Heptanoyl-COA + Diphosphate  (cytosol)
   Genes: NHOLFE_02281 or NHOLFE_02282

47. Fatty acid  CoA ligase  nonanoic acid transport via vectoral Co A coupling
   ATP [cytosol] + Coenzyme A [cytosol] + H+ [periplasm] + Nonanoate [periplasm] -> AMP [cytosol] + H+ [cytosol] + Nonanoyl CoA [cytosol] + Diphosphate [cytosol]
   Genes: NHOLFE_02281 or NHOLFE_02282 or NHOLFE_04023

48. Acyl CoA dehydrogenase  nonanoyl CoA
   Flavin adenine dinucleotide oxidized + Nonanoyl CoA <-> Flavin adenine dinucleotide reduced + Nona 2 enoyl CoA + 2 H+  (cytosol)
   Genes: NHOLFE_05217

49. 3 hydroxyacyl CoA dehydratase  3 hydroxynonanoyl CoA
   H2O + Nona 2 enoyl CoA <-> 3 Hydroxynonanoyl CoA  (cytosol)
   Genes: NHOLFE_04019 or NHOLFE_05008

50. 3 hydroxyacyl CoA dehydrogenase  3 oxononaryl CoA
   3 Hydroxynonanoyl CoA + Nicotinamide adenine dinucleotide -> 3 Oxononanoyl CoA + H+ + Nicotinamide adenine dinucleotide - reduced  (cytosol)
   Genes: NHOLFE_04022 or NHOLFE_05008

51. Acetyl CoA C acyltransferase  3 oxononaryl CoA
   3 Oxononanoyl CoA + Coenzyme A -> Acetyl-CoA + Heptanoyl-COA  (cytosol)
   Genes: NHOLFE_04021 or NHOLFE_05007

52. Fatty acid CoA thioesterase  nonanoate
   H2O + Nonanoyl CoA -> Coenzyme A + H+ + Nonanoate  (cytosol)
   Genes: NHOLFE_01571

53. Fatty acid  CoA ligase  nonanoic acid
   ATP + Coenzyme A + Nonanoate -> AMP + Nonanoyl CoA + Diphosphate  (cytosol)
   Genes: NHOLFE_02281 or NHOLFE_02282

54. Fatty acid  CoA ligase  Phenyl decanoate transport via vectoral Co A coupling
   ATP [cytosol] + Coenzyme A [cytosol] + H+ [periplasm] + 10 Phenyldecanoic acid [periplasm] -> AMP [cytosol] + H+ [cytosol] + Phenyl Decanoyl CoA Phe C100CoA [cytosol] + Diphosphate [cytosol]
   Genes: NHOLFE_02281 or NHOLFE_02282 or NHOLFE_04023

55. Acyl CoA dehydrogenase  Phenyldecanoyl CoA
   Flavin adenine dinucleotide oxidized + Phenyl Decanoyl CoA Phe C100CoA + 2 H+ <-> Flavin adenine dinucleotide reduced + Phenyl deca 2 enoyl CoA  (cytosol)
   Genes: NHOLFE_01301 or NHOLFE_05217

56. 3 hydroxyacyl CoA dehydratase  3 hydroxyphenyldecanoyl CoA
   H2O + Phenyl deca 2 enoyl CoA <-> 3 Hydroxyphenyldecanoyl CoA  (cytosol)
   Genes: NHOLFE_04019 or NHOLFE_05008

57. 3 hydroxyacyl CoA dehydrogenase  3 oxophenydecanoyl CoA
   3 Hydroxyphenyldecanoyl CoA + Nicotinamide adenine dinucleotide -> 3 Oxophenyldecanoyl CoA + H+ + Nicotinamide adenine dinucleotide - reduced  (cytosol)
   Genes: NHOLFE_05008

58. Acetyl CoA C acyltransferase  3 oxophenyldecanoyl CoA
   3 Oxophenyldecanoyl CoA + Coenzyme A -> Acetyl-CoA + Phenyl Octanoyl CoA Phe C80CoA  (cytosol)
   Genes: NHOLFE_05007

59. Acyl CoA dehydrogenase  Phenyloctanoyl CoA
   Flavin adenine dinucleotide oxidized + Phenyl Octanoyl CoA Phe C80CoA + 2 H+ <-> Flavin adenine dinucleotide reduced + Phenyl octa 2 enoyl CoA  (cytosol)
   Genes: NHOLFE_01301 or NHOLFE_05217

60. 3 hydroxyacyl CoA dehydratase  3 hydroxyphenyloctanoyl CoA
   H2O + Phenyl octa 2 enoyl CoA <-> 3 Hydroxyphenyloctanoyl CoA  (cytosol)
   Genes: NHOLFE_04019 or NHOLFE_05008

61. 3 hydroxyacyl CoA dehydrogenase  3 oxophenyoctanoyl CoA
   3 Hydroxyphenyloctanoyl CoA + Nicotinamide adenine dinucleotide -> 3 Oxophenyloctanoyl CoA + H+ + Nicotinamide adenine dinucleotide - reduced  (cytosol)
   Genes: NHOLFE_05008

62. Acetyl CoA C acyltransferase  3 oxophenyloctanoyl CoA
   3 Oxophenyloctanoyl CoA + Coenzyme A -> Acetyl-CoA + Phenyl Hexanoyl CoA Phe C160CoA  (cytosol)
   Genes: NHOLFE_05007

63. Acyl CoA dehydrogenase  Phenylhexanoyl CoA
   Flavin adenine dinucleotide oxidized + Phenyl Hexanoyl CoA Phe C160CoA + 2 H+ <-> Flavin adenine dinucleotide reduced + Phenyl hexa 2 enoyl CoA  (cytosol)
   Genes: NHOLFE_01301 or NHOLFE_05217

64. 3 hydroxyacyl CoA dehydratase  3 hydroxyphenylhexanoyl CoA
   H2O + Phenyl hexa 2 enoyl CoA <-> 3 Hydroxyphenylhexanoyl CoA  (cytosol)
   Genes: NHOLFE_04019 or NHOLFE_05008

65. 3 hydroxyacyl CoA dehydrogenase  3 oxophenyhexanoyl CoA
   3 Hydroxyphenylhexanoyl CoA + Nicotinamide adenine dinucleotide -> 3 Oxophenylhexanoyl CoA + H+ + Nicotinamide adenine dinucleotide - reduced  (cytosol)
   Genes: NHOLFE_05008

66. Acetyl CoA C acyltransferase  3 oxophenylhexanoyl CoA
   3 Oxophenylhexanoyl CoA + Coenzyme A -> Acetyl-CoA + 4 Phenyl butyryl CoA Phe C4CoA  (cytosol)
   Genes: NHOLFE_05007

67. Acyl CoA dehydrogenase  Phenylbutyryl CoA
   Flavin adenine dinucleotide oxidized + 4 Phenyl butyryl CoA Phe C4CoA + 2 H+ <-> Flavin adenine dinucleotide reduced + 4 Phenyl but 2 enoyl CoA  (cytosol)
   Genes: NHOLFE_01301 or NHOLFE_05217

68. 3 hydroxyacyl CoA dehydratase  3 hydroxyphenylbutyryl CoA
   H2O + 4 Phenyl but 2 enoyl CoA <-> 3 Hydroxyphenylbutanoyl CoA  (cytosol)
   Genes: NHOLFE_04019 or NHOLFE_05008

69. 3 hydroxyacyl CoA dehydrogenase  3 oxophenybutyryl CoA
   3 Hydroxyphenylbutanoyl CoA + Nicotinamide adenine dinucleotide -> 3 Oxophenylbutanoyl CoA + H+ + Nicotinamide adenine dinucleotide - reduced  (cytosol)
   Genes: NHOLFE_05008

70. Acetyl CoA C acyltransferase  3 oxophenylbutyryl CoA
   3 Oxophenylbutanoyl CoA + Coenzyme A -> Acetyl-CoA + Phenylacetyl-CoA  (cytosol)
   Genes: NHOLFE_05007

71. Fatty acid  CoA ligase  Phenyl pentanoate transport via vectoral Co A coupling
   ATP [cytosol] + Coenzyme A [cytosol] + H+ [periplasm] + 5 phenylvaleric acid [periplasm] -> AMP [cytosol] + H+ [cytosol] + Diphosphate [cytosol] + Phenyl Pentanoyl CoA Phe C50CoA [cytosol]
   Genes: NHOLFE_02281 or NHOLFE_02282 or NHOLFE_04023

72. Acyl CoA dehydrogenase  Phenylpentanoyl CoA
   Flavin adenine dinucleotide oxidized + Phenyl Pentanoyl CoA Phe C50CoA + 2 H+ <-> Flavin adenine dinucleotide reduced + Phenyl pent 2 enoyl CoA  (cytosol)
   Genes: NHOLFE_01301 or NHOLFE_05217

73. 3 hydroxyacyl CoA dehydratase  3 hydroxyphenylpentanoyl CoA
   H2O + Phenyl pent 2 enoyl CoA <-> 3 Hydroxyphenylpentanoyl CoA  (cytosol)
   Genes: NHOLFE_04019 or NHOLFE_05008

74. 3 hydroxyacyl CoA dehydrogenase  3 oxophenypentanoyl CoA
   3 Hydroxyphenylpentanoyl CoA + Nicotinamide adenine dinucleotide -> 3 Oxophenylpentanoyl CoA + H+ + Nicotinamide adenine dinucleotide - reduced  (cytosol)
   Genes: NHOLFE_05008

75. Acetyl CoA C acyltransferase  3 oxophenylpentaoyl CoA
   3 Oxophenylpentanoyl CoA + Coenzyme A -> Acetyl-CoA + 3 Phenyl propionyl CoA Phe C30 CoA  (cytosol)
   Genes: NHOLFE_05007

76. Acyl CoA dehydrogenase  Phenylpropionyl CoA
   Flavin adenine dinucleotide oxidized + 3 Phenyl propionyl CoA Phe C30 CoA + 2 H+ <-> Cinnamoyl CoA + Flavin adenine dinucleotide reduced  (cytosol)
   Genes: NHOLFE_01301 or NHOLFE_05217

77. Cinnamoyl CoA Hydrolase
   Cinnamoyl CoA + H2O -> Trans-Cinnamate + Coenzyme A + H+  (cytosol)

78. Fatty acid  CoA ligase  Phenyl hexanoate transport via vectoral Co A coupling
   ATP [cytosol] + Coenzyme A [cytosol] + H+ [periplasm] + 6 Phenylhexanoic acid [periplasm] -> AMP [cytosol] + H+ [cytosol] + Phenyl Hexanoyl CoA Phe C160CoA [cytosol] + Diphosphate [cytosol]
   Genes: NHOLFE_02281 or NHOLFE_02282 or NHOLFE_04023

79. Fatty acid  CoA ligase  Phenyl heptanoate transport via vectoral Co A coupling
   ATP [cytosol] + Coenzyme A [cytosol] + H+ [periplasm] + 7 Phenylheptanoic acid [periplasm] -> AMP [cytosol] + H+ [cytosol] + Phenyl Heptanoyl CoA Phe C70CoA [cytosol] + Diphosphate [cytosol]
   Genes: NHOLFE_02281 or NHOLFE_02282 or NHOLFE_04023

80. Acyl CoA dehydrogenase  Phenylheptanoyl CoA
   Flavin adenine dinucleotide oxidized + Phenyl Heptanoyl CoA Phe C70CoA + 2 H+ <-> Flavin adenine dinucleotide reduced + Phenyl hepta 2 enoyl CoA  (cytosol)
   Genes: NHOLFE_01301 or NHOLFE_05217

81. 3 hydroxyacyl CoA dehydratase  3 hydroxyphenylheptanoyl CoA
   H2O + Phenyl hepta 2 enoyl CoA <-> 3 Hydroxyphenylheptanoyl CoA  (cytosol)
   Genes: NHOLFE_04019 or NHOLFE_05008

82. 3 hydroxyacyl CoA dehydrogenase  3 oxophenyheptanoyl CoA
   3 Hydroxyphenylheptanoyl CoA + Nicotinamide adenine dinucleotide -> 3 Oxophenylheptanoyl CoA + H+ + Nicotinamide adenine dinucleotide - reduced  (cytosol)
   Genes: NHOLFE_05008

83. Acetyl CoA C acyltransferase  3 oxophenylheptanoyl CoA
   3 Oxophenylheptanoyl CoA + Coenzyme A -> Acetyl-CoA + Phenyl Pentanoyl CoA Phe C50CoA  (cytosol)
   Genes: NHOLFE_05007

84. Fatty acid  CoA ligase  Phenyl octanoate transport via vectoral Co A coupling
   ATP [cytosol] + Coenzyme A [cytosol] + H+ [periplasm] + 8 Phenyloctanoic acid [periplasm] -> AMP [cytosol] + H+ [cytosol] + Phenyl Octanoyl CoA Phe C80CoA [cytosol] + Diphosphate [cytosol]
   Genes: NHOLFE_02281 or NHOLFE_02282 or NHOLFE_04023

85. Fatty acid  CoA ligase  Phenyl nonanoate transport via vectoral Co A coupling
   ATP [cytosol] + Coenzyme A [cytosol] + H+ [periplasm] + 9 Phenylnonanoic acid [periplasm] -> AMP [cytosol] + H+ [cytosol] + Phenyl nonanoyl CoA Phe C90CoA [cytosol] + Diphosphate [cytosol]
   Genes: NHOLFE_02281 or NHOLFE_02282 or NHOLFE_04023

86. Acyl CoA dehydrogenase  Phenylnonanoyl CoA
   Flavin adenine dinucleotide oxidized + Phenyl nonanoyl CoA Phe C90CoA + 2 H+ <-> Flavin adenine dinucleotide reduced + Phenyl nona 2 enoyl CoA  (cytosol)
   Genes: NHOLFE_01301 or NHOLFE_05217

87. 3 hydroxyacyl CoA dehydratase  3 hydroxyphenylnonanoyl CoA
   H2O + Phenyl nona 2 enoyl CoA <-> 3 Hydroxyphenylnonanoyl CoA  (cytosol)
   Genes: NHOLFE_04019 or NHOLFE_05008

88. 3 hydroxyacyl CoA dehydrogenase  3 oxophenynonanoyl CoA
   3 Hydroxyphenylnonanoyl CoA + Nicotinamide adenine dinucleotide -> 3 Oxophenylnonanoyl CoA + H+ + Nicotinamide adenine dinucleotide - reduced  (cytosol)
   Genes: NHOLFE_05008

89. Acetyl CoA C acyltransferase  3 oxophenylnonanoyl CoA
   3 Oxophenylnonanoyl CoA + Coenzyme A -> Acetyl-CoA + Phenyl Heptanoyl CoA Phe C70CoA  (cytosol)
   Genes: NHOLFE_05007

90. Fatty acid  CoA ligase  6 acetylthiohexanoate transport via vectoral Co A coupling
   6 acetylthiohexanoic acid [periplasm] + ATP [cytosol] + Coenzyme A [cytosol] + H+ [periplasm] -> 6 Acetylthiohexanoyl CoA [cytosol] + AMP [cytosol] + H+ [cytosol] + Diphosphate [cytosol]
   Genes: NHOLFE_02281 or NHOLFE_02282 or NHOLFE_04023

91. Acyl CoA dehydrogenase  6 acetylthiohexanoyl CoA
   6 Acetylthiohexanoyl CoA + Flavin adenine dinucleotide oxidized + 2 H+ <-> 6 acetylthiohex 2 enoyl CoA + Flavin adenine dinucleotide reduced  (cytosol)
   Genes: NHOLFE_05217

92. 3 hydroxyacyl CoA dehydratase  3 hydroxy 6 acetylthiohexanoyl CoA
   6 acetylthiohex 2 enoyl CoA + H2O <-> 3 Hydroxy 6 acetylthiohexanoyl CoA  (cytosol)
   Genes: NHOLFE_04019 or NHOLFE_05008

93. 3 hydroxyacyl CoA dehydrogenase  3 oxo 6acetylthiohexanoyl CoA
   3 Hydroxy 6 acetylthiohexanoyl CoA + Nicotinamide adenine dinucleotide -> 3 Oxo 6 acetylthiohexanoyl CoA + H+ + Nicotinamide adenine dinucleotide - reduced  (cytosol)
   Genes: NHOLFE_04022 or NHOLFE_05008

94. Acetyl CoA C acyltransferase  3 oxo 6 acetylthiohexanoyl CoA
   3 Oxo 6 acetylthiohexanoyl CoA + Coenzyme A -> 4 Acetylthiobutanoyl CoA + Acetyl-CoA  (cytosol)
   Genes: NHOLFE_04021 or NHOLFE_05007

95. Acyl CoA dehydrogenase  4 acetylthiobutanoyl CoA
   4 Acetylthiobutanoyl CoA + Flavin adenine dinucleotide oxidized + 2 H+ <-> 4 acetylthiobut 2 enoyl CoA + Flavin adenine dinucleotide reduced  (cytosol)
   Genes: NHOLFE_05217

96. 3 hydroxyacyl CoA dehydratase  3 hydroxy 4 acetylthiobutanoyl CoA
   4 acetylthiobut 2 enoyl CoA + H2O <-> 3 Hydroxy 4 acetylthiobutanyl CoA  (cytosol)
   Genes: NHOLFE_04019 or NHOLFE_05008

97. Fatty acid oxidation (tetradecanoate)
   ATP + 7 Coenzyme A + 6 Flavin adenine dinucleotide oxidized + 6 H2O + 6 Nicotinamide adenine dinucleotide + Tetradecanoate (n-C14:0) -> 7 Acetyl-CoA + AMP + 6 Flavin adenine dinucleotide reduced + 6 H+ + 6 Nicotinamide adenine dinucleotide - reduced + Diphosphate  (cytosol)
   Genes: NHOLFE_05144

98. FAO10
   ATP + 9 Coenzyme A + 7 Flavin adenine dinucleotide oxidized + 8 H2O + 8 Nicotinamide adenine dinucleotide + Octadecenoate (n-C18:1) -> 9 Acetyl-CoA + AMP + 7 Flavin adenine dinucleotide reduced + 8 H+ + 8 Nicotinamide adenine dinucleotide - reduced + Diphosphate  (cytosol)
   Genes: NHOLFE_05144

99. FAO11
   ATP + 8 Coenzyme A + 6 Flavin adenine dinucleotide oxidized + 7 H2O + Hexadecenoate (n-C16:1) + 7 Nicotinamide adenine dinucleotide -> 8 Acetyl-CoA + AMP + 6 Flavin adenine dinucleotide reduced + 7 H+ + 7 Nicotinamide adenine dinucleotide - reduced + Diphosphate  (cytosol)
   Genes: NHOLFE_05144

100. Fatty acid oxidation (octadecanoate)
   ATP + 9 Coenzyme A + 8 Flavin adenine dinucleotide oxidized + 8 H2O + 8 Nicotinamide adenine dinucleotide + Octadecanoate (n-C18:0) -> 9 Acetyl-CoA + AMP + 8 Flavin adenine dinucleotide reduced + 8 H+ + 8 Nicotinamide adenine dinucleotide - reduced + Diphosphate  (cytosol)
   Genes: NHOLFE_05144

101. Fatty acid synthase  n C120, EC 2.3.1.85
   Decanoate (n-C10:0) + 3 H+ + Malonyl CoA + 2 Nicotinamide adenine dinucleotide phosphate - reduced -> CO2 + Coenzyme A + Dodecanoate (n-C12:0) + H2O + 2 Nicotinamide adenine dinucleotide phosphate  (cytosol)
   Genes: NHOLFE_00043

102. Long-Chain-Fatty-Acid Coenzyme A Ligase
   ATP + Coenzyme A + Dodecanoate (n-C12:0) -> AMP + Dodecanoyl-CoA (n-C12:0CoA) + Diphosphate  (cytosol)
   Genes: NHOLFE_02281 or NHOLFE_02282

103. Fatty acid synthase  n C160, EC 2.3.1.85
   3 H+ + Malonyl CoA + 2 Nicotinamide adenine dinucleotide phosphate - reduced + Tetradecanoate (n-C14:0) -> CO2 + Coenzyme A + H2O + Hexadecanoate (n-C16:0) + 2 Nicotinamide adenine dinucleotide phosphate  (cytosol)
   Genes: NHOLFE_00043

104. Fatty acid oxidation (n-C16:0)
   ATP + 8 Coenzyme A + 7 Flavin adenine dinucleotide oxidized + 7 H2O + Hexadecanoate (n-C16:0) + 7 Nicotinamide adenine dinucleotide -> 8 Acetyl-CoA + AMP + 7 Flavin adenine dinucleotide reduced + 7 H+ + 7 Nicotinamide adenine dinucleotide - reduced + Diphosphate  (cytosol)
   Genes: NHOLFE_05144

105. 3 hydroxyacyl CoA dehydrogenase  3 oxo  11Z  octadecenyl CoA
   3 hydroxy 11Z octadecenyl CoA + Nicotinamide adenine dinucleotide -> 3 oxo 11Z octadecenyl CoA + H+ + Nicotinamide adenine dinucleotide - reduced  (cytosol)
   Genes: NHOLFE_04022 or NHOLFE_05008

106. Acetyl CoA C acyltransferase  cis hexadec 9 enoyl CoA
   3 oxo 11Z octadecenyl CoA + Coenzyme A -> Acetyl-CoA + Hexadecenoyl-CoA (n-C16:1CoA)  (cytosol)
   Genes: NHOLFE_04021 or NHOLFE_05007

107. 3 hydroxyacyl CoA dehydrogenase  3 oxo  9Z  hexadecenyl CoA
   S 3 hydroxy 9Z hexadecenyl CoA + Nicotinamide adenine dinucleotide -> 3 oxo 9Z hexadecenyl CoA + H+ + Nicotinamide adenine dinucleotide - reduced  (cytosol)
   Genes: NHOLFE_04022 or NHOLFE_05008

108. Acetyl CoA C acyltransferase  cis tetradec 7 enoyl CoA
   3 oxo 9Z hexadecenyl CoA + Coenzyme A -> Acetyl-CoA + Tetradecenoyl-CoA (n-C14:1CoA)  (cytosol)
   Genes: NHOLFE_04021 or NHOLFE_05007

109. 3 hydroxyacyl CoA dehydrogenase  3 oxo  7Z  tetradecenyl CoA
   S 3 hydroxy 7Z tetradecenyl CoA + Nicotinamide adenine dinucleotide -> 3 oxo 7Z tetradecenyl CoA + H+ + Nicotinamide adenine dinucleotide - reduced  (cytosol)
   Genes: NHOLFE_04022 or NHOLFE_05008

110. Acetyl CoA C acyltransferase  cis dodedec 5 enoyl CoA  C121d5
   3 oxo 7Z tetradecenyl CoA + Coenzyme A -> Acetyl-CoA + Cis dodedec 5 enoyl CoA  (cytosol)
   Genes: NHOLFE_04021 or NHOLFE_05007

111. 3 hydroxyacyl CoA dehydrogenase  3 oxo  5Z  dodedecenyl CoA
   S 3 hydroxy 5Z dodedecenyl CoA + Nicotinamide adenine dinucleotide -> 3 oxo 5Z dodedecenyl CoA + H+ + Nicotinamide adenine dinucleotide - reduced  (cytosol)
   Genes: NHOLFE_04022 or NHOLFE_05008

112. Acetyl CoA C acyltransferase  cis dec 3 enoyl CoA  C101d3
   3 oxo 5Z dodedecenyl CoA + Coenzyme A -> Acetyl-CoA + 1-decanoyl-CoA  (cytosol)
   Genes: NHOLFE_04021 or NHOLFE_05007

113. Decenyl coa cis trans isomerization  cis dec 3 enoyl CoA
   1-decanoyl-CoA -> Trans-Dec-2-enoyl-CoA + H+  (cytosol)
   Genes: NHOLFE_05008

114. 3 hydroxyacyl CoA dehydrogenase  3 oxo  9Z  octadecenyl CoA
   S 3 hydroxy 9Z octadecenyl CoA + Nicotinamide adenine dinucleotide -> 3 oxo 9Z octadecenyl CoA + H+ + Nicotinamide adenine dinucleotide - reduced  (cytosol)
   Genes: NHOLFE_04022 or NHOLFE_05008

115. Acetyl CoA C acyltransferase  cis hexadec 7 enoyl CoA
   3 oxo 9Z octadecenyl CoA + Coenzyme A -> Acetyl-CoA + Cis hexadec 7 enoyl CoA  (cytosol)
   Genes: NHOLFE_04021 or NHOLFE_05007

116. 3 hydroxyacyl CoA dehydrogenase  3 oxo  7Z  hexadecenyl CoA
   S 3 hydroxy 7Z hexadecenyl CoA + Nicotinamide adenine dinucleotide -> 3 oxo 7Z hexadecenyl CoA + H+ + Nicotinamide adenine dinucleotide - reduced  (cytosol)
   Genes: NHOLFE_04022 or NHOLFE_05008

117. Acetyl CoA C acyltransferase  cis tetradec 5 enoyl CoA
   3 oxo 7Z hexadecenyl CoA + Coenzyme A -> Acetyl-CoA + Cis tetradec 5 enoyl CoATetradecenoyl CoA n C141d5CoA  (cytosol)
   Genes: NHOLFE_04021 or NHOLFE_05007

118. 3 hydroxyacyl CoA dehydrogenase  3 oxo  5Z  tetradecenyl CoA
   3-hydroxy-(5Z)-dodecenoyl-CoA + Nicotinamide adenine dinucleotide -> 3 oxo 5Z tetradecenyl CoA + H+ + Nicotinamide adenine dinucleotide - reduced  (cytosol)
   Genes: NHOLFE_04022 or NHOLFE_05008

119. Acetyl CoA C acyltransferase  cis dodedec 3 enoyl CoA  C121d3
   3 oxo 5Z tetradecenyl CoA + Coenzyme A -> Acetyl-CoA + Cis dodedec 3 enoyl CoAdodedecenoyl CoA n C121d3CoA  (cytosol)
   Genes: NHOLFE_04021 or NHOLFE_05007

120. Dodecenyl coa cis trans isomerization  cis dodec 3 enoyl CoA
   Cis dodedec 3 enoyl CoAdodedecenoyl CoA n C121d3CoA -> Trans-Dodec-2-enoyl-CoA  (cytosol)
   Genes: NHOLFE_05008

121. 3 hydroxyacyl CoA dehydrogenase  3 oxo  6Z  octadecenyl CoA
   S 3 hydroxy 6Z octadecenyl CoA + Nicotinamide adenine dinucleotide -> 3 oxo 6Z octadecenyl CoA + H+ + Nicotinamide adenine dinucleotide - reduced  (cytosol)
   Genes: NHOLFE_04022 or NHOLFE_05008

122. Acetyl CoA C acyltransferase  cis hexadec 4 enoyl CoA
   3 oxo 6Z octadecenyl CoA + Coenzyme A -> Acetyl-CoA + Cis hexadec 4 enoyl CoA  (cytosol)
   Genes: NHOLFE_04021 or NHOLFE_05007

123. 3 hydroxyacyl CoA dehydrogenase  3 oxo  4Z  hexadecenyl CoA
   S 3 hydroxy 4Z hexadecenyl CoA + Nicotinamide adenine dinucleotide -> 3 oxo 4Z hexadecenyl CoA + H+ + Nicotinamide adenine dinucleotide - reduced  (cytosol)
   Genes: NHOLFE_04022 or NHOLFE_05008

124. Acetyl CoA C acyltransferase  cis tetradec 2 enoyl CoA
   3 oxo 4Z hexadecenyl CoA + Coenzyme A -> Acetyl-CoA + Cis tetradec 2 enoyl CoATetradecenoyl CoA n C141 2Z CoA  (cytosol)
   Genes: NHOLFE_04021 or NHOLFE_05007

125. Cis trans enoyl CoA isomerase  cis tetradec 2 enoyl CoA
   Cis tetradec 2 enoyl CoATetradecenoyl CoA n C141 2Z CoA <-> Trans-Tetradec-2-enoyl-CoA  (cytosol)

126. 3 hydroxyacyl CoA dehydrogenase  3 oxo  9Z 12Z  octadec dienyl CoA
   S 3 hydroxy 9Z 12Z octadecedienyl CoA + Nicotinamide adenine dinucleotide -> 3 oxo 9Z 12Z octadec dienyl CoA + H+ + Nicotinamide adenine dinucleotide - reduced  (cytosol)
   Genes: NHOLFE_04022 or NHOLFE_05008

127. Acetyl CoA C acyltransferase  cis cis hexadec 7 10 dienoyl CoA
   3 oxo 9Z 12Z octadec dienyl CoA + Coenzyme A -> Acetyl-CoA + Cis cis hexadec 7 10 dienoyl CoA  (cytosol)
   Genes: NHOLFE_04021 or NHOLFE_05007

128. 3 hydroxyacyl CoA dehydrogenase  3 oxo  7Z 10Z  hexadec dienyl CoA
   3-hydroxy-(7Z,10Z)-hexadecadienoyl-CoA + Nicotinamide adenine dinucleotide -> 3-oxo-(7Z,10Z)-hexadecadienoyl-CoA + H+ + Nicotinamide adenine dinucleotide - reduced  (cytosol)
   Genes: NHOLFE_04022 or NHOLFE_05008

129. Acetyl CoA C acyltransferase  cis cis tetradec 5 8 dienoyl CoA
   3-oxo-(7Z,10Z)-hexadecadienoyl-CoA + Coenzyme A -> Acetyl-CoA + Cis cis tetradec 5 8 dienoyl CoA  (cytosol)
   Genes: NHOLFE_04021 or NHOLFE_05007

130. 3 hydroxyacyl CoA dehydrogenase  3 oxo  5Z 8Z  tetradec dienyl CoA
   S 3 hydroxy 5Z 8Z tetradecedienyl CoA + Nicotinamide adenine dinucleotide -> 3 oxo 5Z 8Z tetradec dienyl CoA + H+ + Nicotinamide adenine dinucleotide - reduced  (cytosol)
   Genes: NHOLFE_04022 or NHOLFE_05008

131. Acetyl CoA C acyltransferase  cis cis dodedec 3 6 dienoyl CoA
   3 oxo 5Z 8Z tetradec dienyl CoA + Coenzyme A -> Acetyl-CoA + Cis cis dodedec 3 6 dienoyl CoA  (cytosol)
   Genes: NHOLFE_04021 or NHOLFE_05007

132. Cis trans isomerization  cis trans isomerization  3Z 6Z dodec dienoyl CoA
   Cis cis dodedec 3 6 dienoyl CoA -> Trans cis dodedec 2 6 dienoyl CoA  (cytosol)
   Genes: NHOLFE_05008

133. 3 hydroxyacyl CoA dehydrogenase  3 oxo  6Z  dodedecenyl CoA
   S 3 hydroxy 6Z dodedecenyl CoA + Nicotinamide adenine dinucleotide -> 3 oxo 6Z dodedecenyl CoA + H+ + Nicotinamide adenine dinucleotide - reduced  (cytosol)
   Genes: NHOLFE_04022 or NHOLFE_05008

134. Acetyl CoA C acyltransferase  4 cis decenoyl CoA
   3 oxo 6Z dodedecenyl CoA + Coenzyme A -> Acetyl-CoA + 4 cis decenoyl CoA  (cytosol)
   Genes: NHOLFE_04021 or NHOLFE_05007

135. 3 hydroxyacyl CoA dehydrogenase  3 oxo  4Z  decenyl CoA
   3 Hydroxy 4Z decenoyl CoA + Nicotinamide adenine dinucleotide -> 3 oxo 4Z decenoyl CoA + H+ + Nicotinamide adenine dinucleotide - reduced  (cytosol)
   Genes: NHOLFE_04022 or NHOLFE_05008

136. Triacylglycerol lipase  extracellular hexadecanoate
   H2O + Triacylglycerol hexadecanoate -> 1,2-Diacyl-sn-glycerol (dihexadecanoyl, n-C16:0) + H+ + Hexadecanoate (n-C16:0)  (extracellular space)
   Genes: NHOLFE_00128

137. Diacyl sn glycerol lipase  extracellular hexadecanoate
   1,2-Diacyl-sn-glycerol (dihexadecanoyl, n-C16:0) + H2O -> 1 Acyl sn glycerol hexadecanoate + H+ + Hexadecanoate (n-C16:0)  (extracellular space)
   Genes: NHOLFE_00128

138. Acylglycerol lipase  extracellular hexadecanoate
   1 Acyl sn glycerol hexadecanoate + H2O -> Glycerol + H+ + Hexadecanoate (n-C16:0)  (extracellular space)
   Genes: NHOLFE_00128

139. Triacylglycerol lipase  extracellular octadecanoate
   H2O + Triacylglycerol octadecanoate -> 1,2-Diacyl-sn-glycerol (dioctadecanoyl, n-C18:0) + H+ + Octadecanoate (n-C18:0)  (extracellular space)
   Genes: NHOLFE_00128

140. Diacyl sn glycerol lipase  extracellular octadecanoate
   1,2-Diacyl-sn-glycerol (dioctadecanoyl, n-C18:0) + H2O -> 1 Acyl sn glycerol octadecanoate + H+ + Octadecanoate (n-C18:0)  (extracellular space)
   Genes: NHOLFE_00128

141. Acylglycerol lipase  extracellular octadecanoate
   1 Acyl sn glycerol octadecanoate + H2O -> Glycerol + H+ + Octadecanoate (n-C18:0)  (extracellular space)
   Genes: NHOLFE_00128

142. Triacylglycerol lipase  extracellular nC181d9
   H2O + Triacylglycerol nC181d9 -> 1 2 Diacyl sn glycerol nC181d9 + H+ + Octadecenoate (n-C18:1)  (extracellular space)
   Genes: NHOLFE_00128

143. Diacyl sn glycerol lipase  extracellular nC181d9
   1 2 Diacyl sn glycerol nC181d9 + H2O -> 1 Acyl sn glycerol nC181d9 + H+ + Octadecenoate (n-C18:1)  (extracellular space)
   Genes: NHOLFE_00128

144. Acylglycerol lipase  extracellular nC181d9
   1 Acyl sn glycerol nC181d9 + H2O -> Glycerol + H+ + Octadecenoate (n-C18:1)  (extracellular space)
   Genes: NHOLFE_00128

145. Triacylglycerol lipase  extracellular nC181d9d12
   H2O + Triacylglycerol nC182d9d12 -> 1 2 Diacyl sn glycerol nC182d9d12 + H+ + Linoleic acid (all cis C18:2) n-6  (extracellular space)
   Genes: NHOLFE_00128

146. Diacyl sn glycerol lipase  extracellular nC181d9d12
   1 2 Diacyl sn glycerol nC182d9d12 + H2O -> 1 Acyl sn glycerol nC182d9d12 + H+ + Linoleic acid (all cis C18:2) n-6  (extracellular space)
   Genes: NHOLFE_00128

147. Acylglycerol lipase  extracellular nC181d9d12
   1 Acyl sn glycerol nC182d9d12 + H2O -> Glycerol + H+ + Linoleic acid (all cis C18:2) n-6  (extracellular space)
   Genes: NHOLFE_00128

Subsystem: Fatty Acid Metabolism